One subsystem of KBase model GCF_000217675.1, a genome-scale metabolic model of Vibrio anguillarum 775: 39 reactions and 79 genes.
The model file names no subsystems; reactions are grouped by the subsystem or pathway that their identifiers have in BiGG, VMH, KEGG or MetaCyc, so a group may be only a fragment of its pathway.

- H2O [cytosol] + ATP [cytosol] + Galactose [extracellular space] → ADP [cytosol] + Phosphate [cytosol] + H+ [cytosol] + Galactose [cytosol]. D-galactose transport via ABC system, encoded by VAA_RS08585 and VAA_RS08580 and VAA_RS08575.
- H2O [cytosol] + ATP [cytosol] + Cbl [extracellular space] → ADP [cytosol] + Phosphate [cytosol] + H+ [cytosol] + Cbl [cytosol]. Cob(1)alamin transport via ABC system (EC 3.6.3.33), encoded by VAA_RS06940 and VAA_RS06945 and VAA_RS03980 and VAA_RS00340.
- Phosphoenolpyruvate [cytosol] + GLUM [extracellular space] ⇌ Pyruvate [cytosol] + D-Glucosamine phosphate [cytosol]. D-glucosamine transport via PEP:Pyr PTS, encoded by VAA_RS10445.
- Phosphoenolpyruvate [cytosol] + D-Fructose [extracellular space] ⇌ Pyruvate [cytosol] + D-fructose-1-phosphate [cytosol]. D-fructose transport via PEP:Pyr PTS, encoded by VAA_RS08625 and VAA_RS08610 and VAA_RS17705 and VAA_RS17715 and VAA_RS10445.
- Phosphoenolpyruvate [cytosol] + D-Mannitol [extracellular space] ⇌ Pyruvate [cytosol] + D-mannitol-1-phosphate [cytosol]. mannitol transport via PEP:Pyr PTS, encoded by VAA_RS16535 and VAA_RS10445.
- Phosphoenolpyruvate [cytosol] + Maltose [extracellular space] ⇌ Pyruvate [cytosol] + maltose-6-phosphate [cytosol]. maltose transport via PEP:Pyr PTS, encoded by (VAA_RS16040 and VAA_RS17015) or VAA_RS10445.
- Phosphoenolpyruvate [cytosol] + Sucrose [extracellular space] ⇌ Pyruvate [cytosol] + 6-Phosphosucrose [cytosol]. sucrose transport via PEP:Pyr PTS, encoded by VAA_RS10445 and VAA_RS07350.
- Phosphoenolpyruvate [cytosol] + Dulcose [extracellular space] ⇌ Pyruvate [cytosol] + Galactitol 1-phosphate [cytosol]. Galactitol transport via PEP:Pyr PTS, encoded by VAA_RS10445.
- Phosphoenolpyruvate [cytosol] + N-Acetyl-D-glucosamine [extracellular space] ⇌ Pyruvate [cytosol] + N-Acetyl-D-glucosamine 6-phosphate [cytosol]. N-Acetyl-D-glucosamine transport via PEP:Pyr PTS, encoded by VAA_RS10310 and VAA_RS10445.
- Phosphoenolpyruvate [cytosol] + Ursin [extracellular space] ⇌ Pyruvate [cytosol] + Arbutin-6P [cytosol]. arbutin transport via PEP:Pyr PTS, encoded by VAA_RS10445.
- Phosphoenolpyruvate [cytosol] + Sorbitol [extracellular space] ⇌ Pyruvate [cytosol] + Sorbitol 6-phosphate [cytosol]. D-sorbitol transport via PEP:Pyr PTS, encoded by VAA_RS17850 and VAA_RS17855 and VAA_RS17820 and VAA_RS10445 and VAA_RS17825 and VAA_RS17845 and VAA_RS17815.
- Phosphoenolpyruvate [cytosol] + D-Mannose [extracellular space] ⇌ Pyruvate [cytosol] + D-mannose-6-phosphate [cytosol]. D-mannose transport via PEP:Pyr PTS, encoded by VAA_RS10445.
- D-Glucose [extracellular space] + Phosphoenolpyruvate [cytosol] ⇌ Pyruvate [cytosol] + D-glucose-6-phosphate [cytosol]. D-glucose transport via PEP:Pyr PTS, encoded by (VAA_RS05720 and VAA_RS10450) or (VAA_RS10445 and VAA_RS05720 and VAA_RS10450).
- Phosphoenolpyruvate [cytosol] + TRHL [extracellular space] ⇌ Pyruvate [cytosol] + Trehalose 6-phosphate [cytosol]. trehalose transport via PEP:Pyr PTS, encoded by VAA_RS10445 and VAA_RS10730.
- L-Glutamate [extracellular space] + Na+ [extracellular space] ⇌ L-Glutamate [cytosol] + Na+ [cytosol]. Na+/glutamate symport, encoded by VAA_RS16560 and VAA_RS17080 and VAA_RS09505.
- Succinate [extracellular space] + 3 H+ [extracellular space] ⇌ Succinate [cytosol] + 3 H+ [cytosol]. Succintate transport via proton symport (3 H), encoded by VAA_RS17290.
- H2O [cytosol] + ATP [cytosol] + L-Methionine [extracellular space] → ADP [cytosol] + Phosphate [cytosol] + L-Methionine [cytosol] + H+ [cytosol]. nonpolar-amino-acid-transporting ATPase (EC 3.6.3.22), encoded by VAA_RS06895 and VAA_RS10760 and VAA_RS06885.
- H2O [cytosol] + ATP [cytosol] + L-Histidine [extracellular space] → ADP [cytosol] + Phosphate [cytosol] + H+ [cytosol] + L-Histidine [cytosol]. ATP phosphohydrolase (polar-amino-acid-importing) (EC 3.6.3.21), encoded by VAA_RS06430.
- H2O [cytosol] + ATP [cytosol] + Taurine [extracellular space] → ADP [cytosol] + Phosphate [cytosol] + H+ [cytosol] + Taurine [cytosol]. ATP phosphohydrolase (taurine-importing) (EC 3.6.3.36, 3.A.1.17.-), encoded by VAA_RS06635.
- H2O [cytosol] + ATP [cytosol] + Spermidine [extracellular space] → ADP [cytosol] + Phosphate [cytosol] + H+ [cytosol] + Spermidine [cytosol]. spermidine transport via ABC system (EC 3.6.3.31), encoded by VAA_RS16375 and VAA_RS08160 and VAA_RS08155 and VAA_RS08150 and VAA_RS16635 and VAA_RS08165 and VAA_RS08145 and VAA_RS16640.
- H2O [cytosol] + ATP [cytosol] + D-Methionine [extracellular space] → ADP [cytosol] + Phosphate [cytosol] + H+ [cytosol] + D-Methionine [cytosol]. D-methionine transport via ABC system (EC 7.4.2.j), encoded by VAA_RS06895 and VAA_RS10760 and VAA_RS06885.
- L-Aspartate [extracellular space] + 3 H+ [extracellular space] ⇌ L-Aspartate [cytosol] + 3 H+ [cytosol]. L-asparate transport via proton symport (3 H), encoded by VAA_RS17290.
- H2O [cytosol] + ATP [cytosol] + L-Lysine [extracellular space] → ADP [cytosol] + Phosphate [cytosol] + L-Lysine [cytosol] + H+ [cytosol]. ATP phosphohydrolase (polar-amino-acid-importing) (EC 3.6.3.21), encoded by VAA_RS06420.
- H2O [cytosol] + ATP [cytosol] + Putrescine [extracellular space] → ADP [cytosol] + Phosphate [cytosol] + H+ [cytosol] + Putrescine [cytosol]. putrescine transport via ABC system (EC 3.6.3.31), encoded by VAA_RS16375 and VAA_RS08160 and VAA_RS08150 and VAA_RS16635 and VAA_RS08165 and VAA_RS08145 and VAA_RS08155 and VAA_RS16640.
- H+ [extracellular space] + Phenylpropanoate [extracellular space] ⇌ H+ [cytosol] + Phenylpropanoate [cytosol]. 3-phenylpropionate transport via proton symport, reversible, encoded by VAA_RS02340.
- H2O [cytosol] + ATP [cytosol] + L-Arabinose [extracellular space] → ADP [cytosol] + Phosphate [cytosol] + H+ [cytosol] + L-Arabinose [cytosol]. L-arabinose transport via ABC system, encoded by VAA_RS01325 or VAA_RS01320 or VAA_RS01315.
- H2O [cytosol] + ATP [cytosol] + Amylotriose [extracellular space] → ADP [cytosol] + Phosphate [cytosol] + H+ [cytosol] + Amylotriose [cytosol]. ATP phosphohydrolase (disaccharide-importing) (EC 3.6.3.18), encoded by (VAA_RS16040 and VAA_RS17015) or (VAA_RS16015 and VAA_RS17880 and VAA_RS15620 and VAA_RS17890 and VAA_RS16020 and VAA_RS15610 and VAA_RS15615 and VAA_RS17030 and VAA_RS15625 and VAA_RS17885).
- H2O [cytosol] + ATP [cytosol] + L-Aspartate [extracellular space] → ADP [cytosol] + Phosphate [cytosol] + L-Aspartate [cytosol] + H+ [cytosol]. ATP phosphohydrolase (polar-amino-acid-importing) (EC 3.6.3.21), encoded by VAA_RS08405 and VAA_RS08415 and VAA_RS08410.
- H2O [cytosol] + ATP [cytosol] + Maltose [extracellular space] → ADP [cytosol] + Phosphate [cytosol] + H+ [cytosol] + Maltose [cytosol]. Maltose-ABC transport (EC 3.6.3.18, 3.6.3.19, 3.A.1.1.-), encoded by (VAA_RS16040 and VAA_RS17015) or (VAA_RS15625 and VAA_RS16015) or (VAA_RS17880 and VAA_RS15620 and VAA_RS17890 and VAA_RS16020 and VAA_RS15610 and VAA_RS15615 and VAA_RS17030 and VAA_RS17885).
- H2O [cytosol] + ATP [cytosol] + L-Glutamate [extracellular space] → ADP [cytosol] + Phosphate [cytosol] + L-Glutamate [cytosol] + H+ [cytosol]. ATP phosphohydrolase (polar-amino-acid-importing) (EC 3.6.3.21), encoded by VAA_RS08405 and VAA_RS08415 and VAA_RS08410.
- H2O [cytosol] + ATP [cytosol] + BET [extracellular space] → ADP [cytosol] + Phosphate [cytosol] + H+ [cytosol] + BET [cytosol]. Glycine betaine transport via ABC system (EC 3.A.1.12.-), encoded by (VAA_RS15145 and VAA_RS14955) or VAA_RS15155.
- Formate [extracellular space] + H+ [extracellular space] ⇌ Formate [cytosol] + H+ [cytosol]. formate transport in via proton symport, encoded by VAA_RS09025 and VAA_RS14390.
- H2O [cytosol] + ATP [cytosol] + L-Proline [extracellular space] → ADP [cytosol] + Phosphate [cytosol] + H+ [cytosol] + L-Proline [cytosol]. nonpolar-amino-acid-transporting ATPase (EC 3.6.3.22), encoded by (VAA_RS15145 and VAA_RS14955) or VAA_RS15155.
- H2O [cytosol] + ATP [cytosol] + D-Ribose [extracellular space] → ADP [cytosol] + Phosphate [cytosol] + H+ [cytosol] + D-Ribose [cytosol]. monosaccharide-transporting ATPase (EC 3.6.3.17), encoded by VAA_RS16135 and VAA_RS16125 and VAA_RS16130 and VAA_RS16120.
- H2O [cytosol] + ATP [cytosol] + Maltohexaose [extracellular space] → ADP [cytosol] + Phosphate [cytosol] + H+ [cytosol] + Maltohexaose [cytosol]. maltohexaose transport via ABC system, encoded by (VAA_RS16040 and VAA_RS17015) or (VAA_RS15615 and VAA_RS17885) or (VAA_RS16020 and VAA_RS15610 and VAA_RS17890) or (VAA_RS15625 and VAA_RS16015) or (VAA_RS17880 and VAA_RS17030 and VAA_RS15620).
- H2O [cytosol] + ATP [cytosol] + Thiamin [extracellular space] → ADP [cytosol] + Phosphate [cytosol] + H+ [cytosol] + Thiamin [cytosol]. thiamine transport via ABC system (EC 7.6.2.p), encoded by VAA_RS03195 and VAA_RS03190 and VAA_RS03200.
- Mn2+ [extracellular space] + H+ [extracellular space] → Mn2+ [cytosol] + H+ [cytosol]. manganese transport in via proton symport (EC 2.A.55.-.-), no gene assigned.
- H2O [cytosol] + ATP [cytosol] + Ornithine [extracellular space] → ADP [cytosol] + Phosphate [cytosol] + Ornithine [cytosol] + H+ [cytosol]. ornithine transport via ABC system (EC 3.6.3.21), encoded by VAA_RS06420.
- L-Arginine [extracellular space] + Ornithine [cytosol] ⇌ L-Arginine [cytosol] + Ornithine [extracellular space]. arginine/ornithine antiporter, encoded by VAA_RS13320 and VAA_RS13355 and VAA_RS02585 and VAA_RS10415 and VAA_RS08860 and VAA_RS02410.

Genes: VAA_RS06420, VAA_RS08585, VAA_RS08580, VAA_RS08575, VAA_RS06940, VAA_RS06945, VAA_RS03980, VAA_RS00340, VAA_RS10445, VAA_RS08625, VAA_RS08610, VAA_RS17705, VAA_RS17715, VAA_RS16560, VAA_RS17080, VAA_RS09505, VAA_RS17290, VAA_RS16535, VAA_RS13320, VAA_RS13355, VAA_RS02585, VAA_RS10415, VAA_RS08860, VAA_RS02410, VAA_RS16040, VAA_RS17015, VAA_RS06895, VAA_RS10760, VAA_RS06885, VAA_RS06430, VAA_RS07350, VAA_RS06635, VAA_RS16375, VAA_RS08160, VAA_RS08155, VAA_RS08150, VAA_RS16635, VAA_RS08165, VAA_RS08145, VAA_RS16640, VAA_RS10310, VAA_RS02340, VAA_RS01325, VAA_RS01320, VAA_RS01315, VAA_RS16015, VAA_RS17880, VAA_RS15620, VAA_RS17890, VAA_RS16020, VAA_RS15610, VAA_RS15615, VAA_RS17030, VAA_RS15625, VAA_RS17885, VAA_RS17850, VAA_RS17855, VAA_RS17820, VAA_RS17825, VAA_RS17845, VAA_RS17815, VAA_RS08405, VAA_RS08415, VAA_RS08410, VAA_RS15145, VAA_RS14955, VAA_RS15155, VAA_RS09025, VAA_RS14390, VAA_RS05720, VAA_RS10450, VAA_RS10730, VAA_RS16135, VAA_RS16125, VAA_RS16130, VAA_RS16120, VAA_RS03195, VAA_RS03190, VAA_RS03200

Subsystem: Transport, Inner Membrane